One subsystem of 2702.462 (emmamglass/bacterialvaginosis_interactions), a genome-scale metabolic model of Gardnerella vaginalis: 3 reactions and 3 genes.
The model file names no subsystems; reactions are grouped by the subsystem or pathway that their identifiers have in BiGG, VMH, KEGG or MetaCyc, so a group may be only a fragment of its pathway.
The model names genes by KEGG entries, such as gva:HMPREF0424_0440. These are probably homologs, not this organism's own genes.

1. Glutamate Racemase, EC 5.1.1.3
   L-Glutamate <-> D-Glutamate  (cytosol)
   Genes: gva:HMPREF0424_0440

2. UDP-N-acetylmuramoyl-L-alanine:D-glutamate ligase(ADP-forming), EC 6.3.2.9
   UDP-N-acetylmuramoyl-L-alanine + ATP + D-Glutamate -> UDP-N-acetylmuramoyl-L-alanyl-D-glutamate + ADP + Phosphate + H+  (cytosol)
   Genes: gva:HMPREF0424_1103

3. UDP-N-acetylmuramate:L-alanine ligase (ADP-forming), EC 6.3.2.8
   ATP + L-Alanine + UDP-MurNAc -> ADP + Phosphate + H+ + UDP-N-acetylmuramoyl-L-alanine  (cytosol)
   Genes: gva:HMPREF0424_1100

Genes: gva:HMPREF0424_0440, gva:HMPREF0424_1103, gva:HMPREF0424_1100

Subsystem: D-Glutamine and D-glutamate metabolism